Thiamine metabolism in Escherichia coli SCI 07
Subsystem of AGORA2 Escherichia coli SCI 07, a genome-scale metabolic model of Escherichia coli SCI 07, version 2.01. It holds 14 reactions and 14 genes.

- 5-amino-1-(5-phospho-D-ribosyl)imidazole + H2O -> 4-Amino-5-hydroxymethyl-2-methylpyrimidine + glycolaldehyde + 0.5 O2 + phosphate in the cytosol. 4-amino-5-hydroxymethyl-2-methylpyrimidine synthetase, encoded by OQA_RS03665. MetaNetX MNXR80464.
- 4-Amino-5-hydroxymethyl-2-methylpyrimidine + ATP -> 4-Amino-2-methyl-5-phosphomethylpyrimidine + ADP + H+ in the cytosol. hydroxymethylpyrimidine kinase (ATP) (EC 2.7.1.49), encoded by OQA_RS13175. MetaNetX MNXR2985.
- 4-Amino-2-methyl-5-phosphomethylpyrimidine + ATP -> 2-Methyl-4-amino-5-hydroxymethylpyrimidine diphosphate + ADP in the cytosol. phosphomethylpyrimidine kinase (EC 2.7.4.7), encoded by 1144302.3.2089_18.peg. MetaNetX MNXR69768.
- 2-Methyl-4-amino-5-hydroxymethylpyrimidine diphosphate + 4-Methyl-5-(2-phosphoethyl)-thiazole + H+ -> Diphosphate + Thiamin monophosphate in the cytosol. thiamine-phosphate diphosphorylase (EC 2.5.1.3), encoded by OQA_RS03670. MetaNetX MNXR55960.
- H2O + Thiamin monophosphate -> phosphate + Thiamin in the cytosol. Thiamin Phosphatase (EC 3.1.3.1, 3.1.3.100, 3.1.3.2), no gene assigned. KEGG R02135; MetaNetX MNXR104823.
- ATP + Thiamin -> ADP + H+ + Thiamin monophosphate in the cytosol. thiamine kinase (EC 2.7.1.89), encoded by OQA_RS18005.
- ATP + Thiamin monophosphate -> ADP + Thiamine diphosphate in the cytosol. thiamine-phosphate kinase (EC 2.7.4.16), encoded by OQA_RS21065.
- 2-Methyl-4-amino-5-hydroxymethylpyrimidine diphosphate + 4-Methyl-5-[2-(phosphonooxy)ethyl]-1,3-thiazole-2-carboxylate + 2 H+ <-> CO2 + Diphosphate + Thiamin monophosphate in the cytosol. Thiamine-phosphate diphosphorylase, encoded by 1144302.3.4052_5.peg.
- 5-amino-1-(5-phospho-D-ribosyl)imidazole + H2O + NAD+ -> 4-Amino-2-methyl-5-phosphomethylpyrimidine + 2 Formate + 3 H+ + NADH in the cytosol. 4-amino-2-methyl-5-phosphomethylpyrimidine synthetase, no gene assigned. MetaNetX MNXR68362.
- 5-amino-1-(5-phospho-D-ribosyl)imidazole + S-Adenosyl-L-methionine -> 4-Amino-2-methyl-5-phosphomethylpyrimidine + carbon monoxide + 5-Deoxyadenosine + Formate + 2 H+ + L-methionine in the cytosol. 4-amino-2-methyl-5-phosphomethylpyrimidine synthetase, encoded by 1144302.3.4053_16.peg.
- 4-Methyl-5-(2-hydroxyethyl)-thiazole + ATP -> 4-Methyl-5-(2-phosphoethyl)-thiazole + ADP + H+ in the cytosol. hydroxyethylthiazole kinase (EC 2.7.1.50), encoded by OQA_RS13170. MetaNetX MNXR2946.
- Adenylyl-[ThiS protein] + S-sulfanylcysteine-[IscS protein] + NADPH <-> AMP + HS-[IscS protein] + NADP+ + Thiocarboxy-[ThiS protein] in the cytosol. tRNA uracil 4-sulfurtransferase, encoded by 1144302.3.442_21.peg.
- 1-deoxy-D-xylulose 5-phosphate + Iminoglycine + Thiocarboxy-[ThiS protein] <-> 2-[(2R,5Z)-2-Carboxy-4-methylthiazol-5(2H)-ylidene]ethyl phosphate + 2 H2O + H+ + [ThiS protein] in the cytosol. Thiazole synthase, encoded by 1144302.3.4049.peg.
- ATP + L-cysteine + 1-deoxy-D-xylulose 5-phosphate + L-tyrosine -> 4-Hydroxy-benzyl alcohol + 4-Methyl-5-(2-phosphoethyl)-thiazole + L-alanine + AMP + CO2 + H2O + H+ + Diphosphate in the cytosol. thiazole phosphate synthesis, encoded by OQA_RS03685 and unknown genes and OQA_RS03675 and unknown gene and OQA_RS03680. MetaNetX MNXR69971.